glycogen degradation I in an organism or community that the file does not name
Subsystem of MGYG000314508.gff (ParkinsonLab/ChickenGIT_modeling), a genome-scale metabolic model of an organism or community that the file does not name. It holds 5 reactions and 1 gene.
The model file names no subsystems; reactions are grouped by the subsystem or pathway that their identifiers have in BiGG, VMH, KEGG or MetaCyc, so a group may be only a fragment of its pathway.

1. alpha-D-Glucose 1-phosphate 1,6-phosphomutase (rxn00704_c0), EC 5.4.2.2, 2.7.5.1
   Glucose-1-phosphate <-> D-glucose-6-phosphate  (cytosol)
   Genes: MGYG000314508_9_13563_14912
   KEGG R08639; MetaNetX MNXR102548

2. D-Ribose 1,5-phosphomutase (rxn00778_c0), EC 5.4.2.2, 2.7.5.1
   Ribose 1-phosphate <-> ribose-5-phosphate  (cytosol)
   Genes: MGYG000314508_9_13563_14912
   MetaNetX MNXR106810

3. alpha-D-Hexose 1-phosphate 1,6-phosphomutase (rxn02379_c0), EC 5.4.2.2, 2.7.5.1
   alpha-D-Hexose 1-phosphate <-> alpha-D-Hexose 6-phosphate  (cytosol)
   Genes: MGYG000314508_9_13563_14912
   KEGG R03319; MetaNetX MNXR108091

4. alpha-D-glucose 1,6-phosphomutase (rxn12204_c0), EC 5.4.2.2, 2.7.5.1
   Glucose-1-phosphate <-> beta-D-Glucose 6-phosphate  (cytosol)
   Genes: MGYG000314508_9_13563_14912

5. D-Ribose 1,5-phosphomutase (rxn15115_c0), EC 5.4.2.2, 2.7.5.1
   Ribose 1-phosphate <-> alpha-D-Ribose 5-phosphate  (cytosol)
   Genes: MGYG000314508_9_13563_14912